# Cardiolipin Biosynthesis CL(14:0/a-15:0/a-15:0/a-15:0) (SMP0221690)

Organism: Homo sapiens
Category: Metabolite Pathway / Metabolic

## Summary
Cardiolipin (CL) is an important component of the inner mitochondrial membrane where it constitutes about 20% of the total lipid composition. It is essential for the optimal function of numerous enzymes that are involved in mitochondrial energy metabolism (Wikipedia). Cardiolipin biosynthesis occurs mainly in the mitochondria, but there also exists an alternative synthesis route for CDP-diacylglycerol that takes place in the endoplasmic reticulum. This second route may supplement this pathway. All membrane-localized enzymes are coloured dark green in the image. First, dihydroxyacetone phosphate (or glycerone phosphate) from glycolysis is used by the cytosolic enzyme glycerol-3-phosphate dehydrogenase [NAD(+)] to synthesize sn-glycerol 3-phosphate. Second, the mitochondrial outer membrane enzyme glycerol-3-phosphate acyltransferase esterifies an acyl-group to the sn-1 position of sn-glycerol 3-phosphate to form 1-acyl-sn-glycerol 3-phosphate (lysophosphatidic acid or LPA). Third, the enzyme 1-acyl-sn-glycerol-3-phosphate acyltransferase converts LPA into phosphatidic acid (PA or 1,2-diacyl-sn-glycerol 3-phosphate) by esterifying an acyl-group to the sn-2 position of the glycerol backbone. PA is then transferred to the inner mitochondrial membrane to continue cardiolipin synthesis. Fourth, magnesium-dependent phosphatidate cytidylyltransferase catalyzes the conversion of PA into CDP-diacylglycerol. Fifth, CDP-diacylglycerol--glycerol-3-phosphate 3-phosphatidyltransferase synthesizes phosphatidylglycerophosphate (PGP). Sixth, phosphatidylglycerophosphatase and protein-tyrosine phosphatase dephosphorylates PGP to form phosphatidylglycerol (PG). Last, cardiolipin synthase catalyzes the synthesis of cardiolipin by transferring a phosphatidyl group from a second CDP-diacylglycerol to PG. It requires a divalent metal cation cofactor.

## Reactions among these elements
1. Dihydroxyacetone phosphate + NADH => Glycerol 3-phosphate + NAD; catalysed by Glycerol-3-phosphate dehydrogenase [NAD(+)], cytoplasmic (GPD1)
2. CDP-DG(14:0/18:1(9Z)) + Glycerol 3-phosphate => PGP(14:0/18:1(9Z)) + Cytidine monophosphate; catalysed by CDP-diacylglycerol--glycerol-3-phosphate 3-phosphatidyltransferase, mitochondrial
3. Tetradecanoyl-CoA  + Glycerol 3-phosphate => Coenzyme A + LysoPA(14:0/0:0); catalysed by Glycerol-3-phosphate acyltransferase (GPAM), glycerol-3-phosphate acyltransferase
4. LysoPA(14:0/0:0) + Oleoyl-CoA => Coenzyme A + PA(14:0/18:1(9Z)); catalysed by 1-Acyl-sn-glycerol-3-phosphate acyltransferase epsilon

## Proteins
Glycerol-3-phosphate dehydrogenase [NAD(+)], cytoplasmic (GPD1, P21695); 1-Acyl-sn-glycerol-3-phosphate acyltransferase epsilon (AGPAT5, Q9NUQ2); Phosphatidate cytidylyltransferase 2 (CDS2, O95674); CDP-diacylglycerol--glycerol-3-phosphate 3-phosphatidyltransferase, mitochondrial (PGS1, Q32NB8); Phosphatidylglycerophosphatase and protein-tyrosine phosphatase 1 (PTPMT1, Q8WUK0); Cardiolipin synthase (CRLS1, Q9UJA2); Glycerol-3-phosphate acyltransferase

## Genes in the diagram
GPAM

## Metabolites
CDP-DG(14:0/18:1(9Z)); Coenzyme A; Cytidine monophosphate; Cytidine triphosphate; Dihydroxyacetone phosphate; Glycerol 3-phosphate; Hydrogen Ion; LysoPA(14:0/0:0); NAD; NADH; Oleoyl-CoA; PA(14:0/18:1(9Z)); PG(16:0/16:0); PGP(14:0/18:1(9Z)); Phosphate; Pyrophosphate; Tetradecanoyl-CoA ; Water

## References
PMID 16678169, PMID 21173190, PMID 22409430, PMID 18238778, PMID 16460752, PMID 24549054, PMID 7772607, PMID 14702039, PMID 17974005